One subsystem of AGORA2 Streptococcus pneumoniae GA52306, a genome-scale metabolic model of Streptococcus pneumoniae GA52306, version 2.01: 18 reactions and 16 genes.

reaction | equation | compartment | EC | gene rule | PMID
beta-D-Glucose-6-phosphateNADP+ 1-oxoreductase | beta-D-glucose 6-phosphate + NADP+ ⇌ 6-phospho-D-glucono-1,5-lactone + H+ + NADPH | cytosol | 1.1.1.49 | 760856.3.1174_46.peg | -
6-Phosphogluconolactonase | 6-phospho-D-glucono-1,5-lactone + H2O → 6-Phospho-D-gluconate + H+ | cytosol | 3.1.1.31 | 760856.3.1421_32.peg | -
Phosphogluconate Dehydrogenase | 6-Phospho-D-gluconate + NADP+ → CO2 + NADPH + D-ribulose 5-phosphate(2-) | cytosol | 1.1.1.351, 1.1.1.44 | 760856.3.370_18.peg | -
Ribulose 5-Phosphate 3-Epimerase | D-ribulose 5-phosphate(2-) ⇌ D-xylulose 5-phosphate(2-) | cytosol | 5.1.3.1 | SPAR115_RS12595 | -
Transketolase | alpha-D-Ribose 5-phosphate + D-xylulose 5-phosphate(2-) ⇌ Glyceraldehyde 3-phosphate + Sedoheptulose 7-phosphate | cytosol | 2.2.1.1 | 760856.3.1950_42.peg or 760856.3.2050_43.peg or 760856.3.2051_44.peg | -
2-Deoxy-D-ribose-5-phosphate acetaldehyde-lyase | 2-deoxy-D-ribose 5-phosphate(2-) ⇌ Acetaldehyde + Glyceraldehyde 3-phosphate | cytosol | 4.1.2.4 | SPAR115_RS07190 | -
Transaldolase | Glyceraldehyde 3-phosphate + Sedoheptulose 7-phosphate ⇌ D-Erythrose 4-phosphate + D-Fructose 6-phosphate | cytosol | 2.2.1.2 | 760856.3.276_41.peg | -
Sedoheptulose 1,7-bisphosphate D-glyceraldehyde-3-phosphate-lyase | Sedoheptulose 1,7-bisphosphate ⇌ Dihydroxyacetone phosphate + D-Erythrose 4-phosphate | cytosol | 4.1.2.13 | SPAR115_RS06095 | -
Transketolase | D-Erythrose 4-phosphate + D-xylulose 5-phosphate(2-) ⇌ D-Fructose 6-phosphate + Glyceraldehyde 3-phosphate | cytosol | 2.2.1.1 | 760856.3.1950_42.peg or 760856.3.2050_43.peg or 760856.3.2051_44.peg | -
ATPSedoheptulose 7-phosphate 1-phosphotransferase | ATP + Sedoheptulose 7-phosphate → ADP + H+ + Sedoheptulose 1,7-bisphosphate | cytosol | 2.7.1.11 | SPAR115_RS07480 | -
Ribose-5-Phosphate Isomerase | alpha-D-Ribose 5-phosphate ⇌ D-ribulose 5-phosphate(2-) | cytosol | 5.3.1.6 | SPAR115_RS07120 | -
glucose 6-phosphate dehydrogenase | D-Glucose 6-phosphate + NADP+ → 6-phospho-D-glucono-1,5-lactone + H+ + NADPH | cytosol | - | 760856.3.1174_46.peg | -
Phosphopentomutase | alpha-D-Ribose 1-phosphate ⇌ alpha-D-Ribose 5-phosphate | cytosol | 5.4.2.-, 5.4.2.2, 5.4.2.7 | SPAR115_RS07125 | -
Phosphoribosylpyrophosphate Synthetase | ATP + alpha-D-Ribose 5-phosphate ⇌ AMP + H+ + 5-Phospho-alpha-D-ribose 1-diphosphate | cytosol | 2.7.6.1 | SPAR115_RS08395 or SPAR115_RS03515 | -
L-ribulokinase (L-ribulose) | ATP + L-Ribulose → ADP + H+ + L-Ribulose 5-phosphate | cytosol | 2.7.1.16 | - | -
Xylitol Dehydrogenase (D-Xyulose-Forming) | NAD+ + xylitol ⇌ H+ + NADH + D-xylulose | cytosol | 1.1.1.9 | SPAR115_RS09100 | -
Xylulokinase | ATP + D-xylulose → ADP + H+ + D-xylulose 5-phosphate(2-) | cytosol | 2.7.1.17 | - | -
2-Deoxy-D-Ribose 1-Phosphate 1, 5-Phosphomutase Ec:5.4.2.7 | 2-Deoxy-D-ribose 1-phosphate ⇌ 2-deoxy-D-ribose 5-phosphate(2-) | cytosol | 5.4.2.7 | SPAR115_RS07125 | -

Subsystem: Pentose phosphate pathway